oleate biosynthesis IV (anaerobic) in an organism or community that the file does not name
Subsystem of SRR22360838_bin.1 (ParkinsonLab/Chicken_microbiome), a genome-scale metabolic model of an organism or community that the file does not name. It holds 45 reactions and 2 genes.

1. Dodecanoyl-[acyl-carrier protein]:malonyl-CoA C-acyltransferase(decarboxylating, oxoacyl- and enoyl-reducing), EC 1.3.1.9
   H+ + NADH + (2E)-Dodecenoyl-[acp] => NAD + Dodecanoyl-ACP  (cytosol)
   Genes: k141_10443_208_966
   KEGG R04724; MetaNetX MNXR109080

2. dodecanoyl-[acyl-carrier-protein]:malonyl-[acyl-carrier-protein] C-acyltransferase (decarboxylating), EC 2.3.1.179, 2.3.1.41
   H+ + Dodecanoyl-ACP + Malonyl-acyl-carrierprotein- => CO2 + ACP + 3-oxotetradecanoyl-acp  (cytosol)
   Genes: k141_5185_2465_3655
   KEGG R04726; MetaNetX MNXR109082

3. (3R)-3-Hydroxybutanoyl-[acyl-carrier-protein] hydro-lyase, EC 4.2.1.59, 4.2.1.58, 4.2.1.60, 4.2.1.61
   (R)-3-Hydroxybutanoyl-[acyl-carrier protein] => H2O + But-2-enoyl-[acyl-carrier protein]  (cytosol)
   KEGG R04428; MetaNetX MNXR94886

4. Butyryl-[acyl-carrier protein]:malonyl-CoA C-acyltransferase(decarboxylating, oxoacyl- and enoyl-reducing), EC 1.3.1.9
   H+ + NADH + But-2-enoyl-[acyl-carrier protein] => NAD + Butyryl-ACP  (cytosol)
   Genes: k141_10443_208_966
   KEGG R04429; MetaNetX MNXR108883

5. butyryl-[acyl-carrier protein]:malonyl-[acyl-carrier-protein] C-acyltransferase (decarboxylating), EC 2.3.1.179, 2.3.1.41
   H+ + Butyryl-ACP + Malonyl-acyl-carrierprotein- => CO2 + ACP + 3-Oxohexanoyl-[acp]  (cytosol)
   Genes: k141_5185_2465_3655
   KEGG R04952; MetaNetX MNXR109245

6. 3-hydroxyacyl-[acyl-carrier-protein] dehydratase (n-C4:0), EC 4.2.1.59, 4.2.1.58, 4.2.1.60, 4.2.1.61
   (R)-3-Hydroxyacyl-[acyl-carrier protein] <=> H2O + But-2-enoyl-[acyl-carrier protein]  (cytosol)

7. (3R)-3-Hydroxybutanoyl-[acyl-carrier-protein] hydro-lyase, EC 4.2.1.59, 4.2.1.58, 4.2.1.60, 4.2.1.61
   D-3-Hydroxyhexanoyl-[acp] <=> H2O + (2E)-Hexenoyl-[acp]  (cytosol)
   KEGG R04954; MetaNetX MNXR94887

8. Hexanoyl-[acyl-carrier protein]:malonyl-CoA C-acyltransferase(decarboxylating, oxoacyl- and enoyl-reducing), EC 1.3.1.9
   H+ + NADH + (2E)-Hexenoyl-[acp] => NAD + Hexanoyl-ACP  (cytosol)
   Genes: k141_10443_208_966
   KEGG R04955; MetaNetX MNXR109246

9. hexanoyl-[acyl-carrier protein]:malonyl-[acyl-carrier-protein] C-acyltransferase (decarboxylating), EC 2.3.1.179, 2.3.1.41
   H+ + Hexanoyl-ACP + Malonyl-acyl-carrierprotein- => CO2 + ACP + 3-oxooctanoyl-acp  (cytosol)
   Genes: k141_5185_2465_3655
   KEGG R04957; MetaNetX MNXR109248

10. (3R)-3-Hydroxypalmitoyl-[acyl-carrier-protein] hydro-lyase, EC 4.2.1.59, 4.2.1.58, 4.2.1.60, 4.2.1.61
   R-3-hydroxypalmitoyl-acyl-carrierprotein- <=> H2O + (2E)-Hexadecenoyl-[acp]  (cytosol)
   KEGG R04544; MetaNetX MNXR94881

11. Hexadecanoyl-[acyl-carrier protein]:malonyl-CoA C-acyltransferase(decarboxylating, oxoacyl- and enoyl-reducing), EC 1.3.1.9
   H+ + NADH + (2E)-Hexadecenoyl-[acp] => NAD + hexadecanoyl-acp  (cytosol)
   Genes: k141_10443_208_966
   KEGG R04969; MetaNetX MNXR109258

12. trans hexadecenoyl-[acp] reductase, EC 1.3.1.9
   H+ + NADH + (2E)-Hexadecenoyl-[acp] => NAD + Palmitoyl-ACP  (cytosol)
   Genes: k141_10443_208_966

13. 3-oxoacyl-[acyl-carrier-protein] synthase (n-C18:0), EC 2.3.1.179, 2.3.1.41
   H+ + Malonyl-acyl-carrierprotein- + Palmitoyl-ACP => CO2 + ACP + 3-Oxooctadecanoyl-[acyl-carrier protein]  (cytosol)
   Genes: k141_5185_2465_3655

14. (3R)-3-Hydroxybutanoyl-[acyl-carrier-protein] hydro-lyase, EC 4.2.1.59, 4.2.1.58, 4.2.1.60, 4.2.1.61
   (R)-3-Hydroxydecanoyl-[acyl-carrier protein] <=> H2O + (2E)-Decenoyl-[acp]  (cytosol)
   KEGG R04535; MetaNetX MNXR94876

15. Decanoyl-[acyl-carrier protein]:malonyl-CoA C-acyltransferase(decarboxylating, oxoacyl- and enoyl-reducing), EC 1.3.1.9
   H+ + NADH + (2E)-Decenoyl-[acp] => NAD + Decanoyl-ACP  (cytosol)
   Genes: k141_10443_208_966
   KEGG R04961; MetaNetX MNXR109252

16. Decanoyl-[acyl-carrier protein]:malonyl-[acyl-carrier-protein] C-acyltransferase (decarboxylating), EC 2.3.1.179, 2.3.1.41
   H+ + Decanoyl-ACP + Malonyl-acyl-carrierprotein- => CO2 + ACP + 3-oxododecanoyl-acp  (cytosol)
   Genes: k141_5185_2465_3655
   KEGG R04963; MetaNetX MNXR109254

17. (3R)-3-Hydroxybutanoyl-[acyl-carrier-protein] hydro-lyase, EC 4.2.1.59, 4.2.1.58, 4.2.1.60, 4.2.1.61
   (R)-3-Hydroxyoctanoyl-[acyl-carrier protein] => H2O + (2E)-Octenoyl-[acp]  (cytosol)
   KEGG R04537; MetaNetX MNXR94888

18. Octanoyl-[acyl-carrier protein]:malonyl-CoA C-acyltransferase(decarboxylating, oxoacyl- and enoyl-reducing), EC 1.3.1.9
   H+ + NADH + (2E)-Octenoyl-[acp] => NAD + Octanoyl-ACP  (cytosol)
   Genes: k141_10443_208_966
   KEGG R04958; MetaNetX MNXR109249

19. Octanoyl-[acyl-carrier protein]:malonyl-[acyl-carrier-protein] C-acyltransferase (decarboxylating), EC 2.3.1.179, 2.3.1.41
   H+ + Octanoyl-ACP + Malonyl-acyl-carrierprotein- => CO2 + 3-oxodecanoyl-acp + ACP  (cytosol)
   Genes: k141_5185_2465_3655
   KEGG R04960; MetaNetX MNXR109251

20. (3R)-3-Hydroxypalmitoyl-[acyl-carrier-protein] hydro-lyase, EC 4.2.1.59, 4.2.1.58, 4.2.1.60, 4.2.1.61
   HMA <=> H2O + (2E)-Tetradecenoyl-[acp]  (cytosol)
   KEGG R04568; MetaNetX MNXR94879

21. Tetradecanoyl-[acyl-carrier protein]:malonyl-CoA C-acyltransferase(decarboxylating, oxoacyl- and enoyl-reducing), EC 1.3.1.9
   H+ + NADH + (2E)-Tetradecenoyl-[acp] => NAD + Myristoyl-ACP  (cytosol)
   Genes: k141_10443_208_966
   KEGG R04966; MetaNetX MNXR109255

22. Tetradecanoyl-[acyl-carrier protein]:malonyl-[acyl-carrier-protein] C-acyltransferase (decarboxylating), EC 2.3.1.179, 2.3.1.41
   H+ + Myristoyl-ACP + Malonyl-acyl-carrierprotein- => CO2 + ACP + 3-oxohexadecanoyl-acp  (cytosol)
   Genes: k141_5185_2465_3655
   KEGG R04968; MetaNetX MNXR109257

23. acyl-[acyl-carrier-protein]:NAD+ oxidoreductase, EC 1.3.1.9
   H+ + NADH + trans-2,3-Dehydroacyl-[acyl-carrier protein] => NAD + Acyl-[acyl-carrier protein]  (cytosol)
   Genes: k141_10443_208_966
   KEGG R01403; MetaNetX MNXR106970

24. (3R)-3-Hydroxypalmitoyl-[acyl-carrier protein] hydro-lyase, EC 4.2.1.59, 4.2.1.58, 4.2.1.60, 4.2.1.61
   R-3-hydroxypalmitoyl-acyl-carrierprotein- <=> H2O + 2-Hexadecenoyl-[acyl-carrier protein]  (cytosol)

25. rxn07579, EC 1.3.1.9
   H+ + NADH + (2E)-Octadecenoyl-[acp] => NAD + Stearoyl-[acyl-carrier protein]  (cytosol)
   Genes: k141_10443_208_966
   KEGG R07765; MetaNetX MNXR111353

26. 3-hydroxyacyl-[acyl-carrier-protein] dehydratase (n-C12:1), EC 4.2.1.59, 4.2.1.58, 4.2.1.60, 4.2.1.61
   (R)-3-hydroxy-cis-dodec-5-enoyl-[acyl-carrier protein] => H2O + trans-3-cis-5-dodecenoyl-[acyl-carrier protein]  (cytosol)

27. enoyl-[acyl-carrier-protein] reductase (NADH) (n-C12:1), EC 1.3.1.9
   H+ + NADH + trans-3-cis-5-dodecenoyl-[acyl-carrier protein] <=> NAD + cis-dodec-5-enoyl-[acyl-carrier protein]  (cytosol)
   Genes: k141_10443_208_966

28. 3-oxoacyl-[acyl-carrier-protein] synthase (n-C14:1), EC 2.3.1.179, 2.3.1.41
   H+ + Malonyl-acyl-carrierprotein- + cis-dodec-5-enoyl-[acyl-carrier protein] => CO2 + ACP + 3-oxo-cis-myristol-7-eoyl-[acyl-carrier protein]  (cytosol)
   Genes: k141_5185_2465_3655

29. 3-hydroxyacyl-[acyl-carrier-protein] dehydratase (n-C14:1), EC 4.2.1.59, 4.2.1.58, 4.2.1.60, 4.2.1.61
   (R)-3-hydroxy-cis-myristol-7-eoyl-[acyl-carrier protein] => H2O + trans-3-cis-7-myristoleoyl-[acyl-carrier protein]  (cytosol)

30. enoyl-[acyl-carrier-protein] reductase (NADH) (n-C14:1), EC 1.3.1.9
   H+ + NADH + trans-3-cis-7-myristoleoyl-[acyl-carrier protein] <=> NAD + Tetradecenoyl-ACP  (cytosol)
   Genes: k141_10443_208_966

31. 3-oxoacyl-[acyl-carrier-protein] synthase (n-C16:1), EC 2.3.1.179, 2.3.1.41
   H+ + Malonyl-acyl-carrierprotein- + Tetradecenoyl-ACP => CO2 + ACP + 3-oxo-cis-palm-9-eoyl-[acyl-carrier protein]  (cytosol)
   Genes: k141_5185_2465_3655

32. 3-hydroxyacyl-[acyl-carrier-protein] dehydratase (n-C16:1), EC 4.2.1.59, 4.2.1.58, 4.2.1.60, 4.2.1.61
   (R)-3-hydroxy-cis-palm-9-eoyl-[acyl-carrier protein] => H2O + trans-3-cis-9-palmitoleoyl-[acyl-carrier protein]  (cytosol)

33. enoyl-[acyl-carrier-protein] reductase (NADH) (n-C16:1), EC 1.3.1.9
   H+ + NADH + trans-3-cis-9-palmitoleoyl-[acyl-carrier protein] <=> NAD + Hexadecenoyl-ACP  (cytosol)
   Genes: k141_10443_208_966

34. 3-oxoacyl-[acyl-carrier-protein] synthase (n-C18:1), EC 2.3.1.179, 2.3.1.41
   H+ + Malonyl-acyl-carrierprotein- + Hexadecenoyl-ACP => CO2 + ACP + 3-oxo-cis-vacc-11-enoyl-[acyl-carrier protein]  (cytosol)
   Genes: k141_5185_2465_3655

35. 3-hydroxyacyl-[acyl-carrier-protein] dehydratase (n-C18:0), EC 4.2.1.59, 4.2.1.58, 4.2.1.60, 4.2.1.61
   R-3-Hydroxyoctadecanoyl-acyl-carrierprotein- => H2O + trans-octadec-2-enoyl-[acyl-carrier protein]  (cytosol)
   KEGG R07764; MetaNetX MNXR94883

36. 3-hydroxyacyl-[acyl-carrier-protein] dehydratase (n-C18:1), EC 4.2.1.59, 4.2.1.58, 4.2.1.60, 4.2.1.61
   (R)-3-hydroxy-cis-vacc-11-enoyl-[acyl-carrier protein] => H2O + trans-3-cis-11-vacceoyl-[acyl-carrier protein]  (cytosol)

37. enoyl-[acyl-carrier-protein] reductase (NADH) (n-C18:1), EC 1.3.1.9
   H+ + NADH + trans-3-cis-11-vacceoyl-[acyl-carrier protein] <=> NAD + Octadecenoyl-ACP  (cytosol)
   Genes: k141_10443_208_966

38. 3-oxoacyl-[acyl-carrier-protein] synthase (n-C12:1), EC 2.3.1.179, 2.3.1.41
   H+ + Malonyl-acyl-carrierprotein- + cis-dec-3-enoyl-[acyl-carrier protein] => CO2 + ACP + 3-oxo-cis-dodec-5-enoyl-[acyl-carrier protein]  (cytosol)
   Genes: k141_5185_2465_3655

39. b-ketoacyl synthetase (Iso-C14:0), EC 2.3.1.179, 2.3.1.41
   12 H+ + 8 NADPH + 4 Malonyl-acyl-carrierprotein- + Iso-C6:0 ACP => 4 H2O + 8 NADP + 4 CO2 + 4 ACP + Iso-C14:0 ACP  (cytosol)
   Genes: k141_5185_2465_3655

40. b-ketoacyl synthetase (Iso-C15:0), EC 2.3.1.179, 2.3.1.41
   12 H+ + 8 NADPH + 4 Malonyl-acyl-carrierprotein- + Iso-C7:0 ACP => 4 H2O + 8 NADP + 4 CO2 + 4 ACP + iso-C15:0 ACP  (cytosol)
   Genes: k141_5185_2465_3655

41. b-ketoacyl synthetase (C15:0), EC 2.3.1.179, 2.3.1.41
   15 H+ + 10 NADPH + 5 Malonyl-acyl-carrierprotein- + Fatty Acid (n-C5:0 ACP) => 5 H2O + 10 NADP + 5 CO2 + 5 ACP + pentadecanoyl-ACP (n-C15:0ACP)  (cytosol)
   Genes: k141_5185_2465_3655

42. b-ketoacyl synthetase (Iso-C16:0), EC 2.3.1.179, 2.3.1.41
   15 H+ + 10 NADPH + 5 Malonyl-acyl-carrierprotein- + Iso-C6:0 ACP => 5 H2O + 10 NADP + 5 CO2 + 5 ACP + Iso-C16:0 ACP  (cytosol)
   Genes: k141_5185_2465_3655

43. b-ketoacyl synthetase (C17:0), EC 2.3.1.179, 2.3.1.41
   18 H+ + 12 NADPH + 6 Malonyl-acyl-carrierprotein- + Fatty Acid (n-C5:0 ACP) => 6 H2O + 12 NADP + 6 CO2 + 6 ACP + heptadecanoyl-ACP (n-C17:0ACP)  (cytosol)
   Genes: k141_5185_2465_3655

44. MALONYL-ACPDECARBOX-RXN, EC 2.3.1.179, 2.3.1.41
   H+ + Malonyl-acyl-carrierprotein- => CO2 + Acetyl-ACP  (cytosol)
   Genes: k141_5185_2465_3655

45. Acyl-[acyl-carrier-protein]:malonyl-[acyl-carrier-protein] C-acyltransferase (decarboxylating), EC 2.3.1.179, 2.3.1.41
   H+ + Malonyl-acyl-carrierprotein- + Acetyl-ACP => CO2 + ACP + Acetoacetyl-ACP  (cytosol)
   Genes: k141_5185_2465_3655
   KEGG R04355; MetaNetX MNXR100912